One subsystem of AGORA2 Helicobacter pylori Hp P 1, a genome-scale metabolic model of Helicobacter pylori Hp P 1, version 2.01: 4 reactions and 3 genes.
Reactions are grouped by the subsystem they have in other AGORA2 strains.

1. Dimethylallyltranstransferase, EC 2.5.1.1
   Dimethylallyl diphosphate + Isopentenyl diphosphate → Geranyl diphosphate + Diphosphate  (cytoplasm)
   Genes: unknown genes and AYS54_RS05605 and unknown gene
   Rhea 22411; KEGG R01658; MetaNetX MNXR97512

2. Geranyltranstransferase, EC 2.5.1.10
   Geranyl diphosphate + Isopentenyl diphosphate → Farnesyl diphosphate + Diphosphate  (cytoplasm)
   Genes: unknown genes and AYS54_RS05605) or AYS54_RS05605
   Rhea 19364; KEGG R02003; MetaNetX MNXR99634

3. Farnesyltranstransferase (Trans, Trans, Cis-Geranylgeranyl Diphosphate-Generating), EC 2.5.1.-
   Farnesyl diphosphate + Isopentenyl diphosphate → Diphosphate + trans,trans,cis-Geranylgeranyl diphosphate  (cytoplasm)
   Genes: AYS54_RS07080
   MetaNetX MNXR99666

4. Squalene epoxidase (nad[c])
   H+ + NADH + O2 + squalene → (S)-2,3-epoxysqualene + H2O + NAD+  (cytoplasm)
   Genes: WP_000494643.1
   MetaNetX MNXR4898

Subsystem: Cholesterol metabolism